Citrate cycle (TCA cycle) in Cronobacter sakazakii SP291
Subsystem of Path2Models BMID000000142139, a genome-scale metabolic model of Cronobacter sakazakii SP291. It holds 25 reactions and 35 genes.
The model assigns no subsystems; reactions are grouped by the KEGG pathway of their KEGG reaction, so a group may be only a fragment of its pathway. Arrows are two-way because the pipeline did not curate directions.

1. oxalosuccinate carboxy-lyase (2-oxoglutarate-forming), EC 1.1.1.41, 1.1.1.42, 4.1.1.-
   H(+) + oxalatosuccinate(3-) <-> CO(2) + 2-oxoglutarate  (intracellular)
   Genes: CSSP291_10450

2. R00621, EC 1.2.4.2
   2 H(+) + 2-oxoglutarate + Thiamine diphosphate <-> CO(2) + 3-Carboxy-1-hydroxypropyl-ThPP  (intracellular)
   Genes: CSSP291_12390 or CSSP291_12385 or CSSP291_14905

3. R03316, EC 1.2.4.2
   [Dihydrolipoyllysine-residue succinyltransferase] S-succinyldihydrolipoyllysine + Thiamine diphosphate <-> 3-Carboxy-1-hydroxypropyl-ThPP + Enzyme N6-(lipoyl)lysine  (intracellular)
   Genes: CSSP291_12390 or CSSP291_12385 or CSSP291_14905

4. R03270, EC 1.2.4.1
   H(+) + [Dihydrolipoyllysine-residue acetyltransferase] S-acetyldihydrolipoyllysine + Thiamine diphosphate <-> 2-Hydroxyethyl-ThPP + Enzyme N6-(lipoyl)lysine  (intracellular)
   Genes: CSSP291_14915 or CSSP291_14905 or CSSP291_14910

5. pyruvate:thiamin diphosphate acetaldehydetransferase (decarboxylating), EC 1.2.4.1, 2.2.1.6, 4.1.1.1
   H(+) + H(+) + pyruvate + Thiamine diphosphate <-> CO(2) + 2-Hydroxyethyl-ThPP  (intracellular)
   Genes: CSSP291_14915 or CSSP291_04190 or CSSP291_15090 or CSSP291_15095 or CSSP291_17530 or CSSP291_17535 or CSSP291_14905 or CSSP291_14910

6. ATP:oxaloacetate carboxy-lyase (transphosphorylating;phosphoenolpyruvate-forming), EC 4.1.1.49
   CO(2) + ADP + phosphoenolpyruvate <-> ATP + oxaloacetate  (intracellular)
   Genes: CSSP291_19975 or CSSP291_17615

7. acetyl-CoA:oxaloacetate C-acetyltransferase (thioester-hydrolysing), EC 2.3.3.1, 2.3.3.3, 4.1.3.7
   H2O + acetyl-CoA(4-) + oxaloacetate <-> H(+) + CoA + citrate  (intracellular)
   Genes: CSSP291_12415 or CSSP291_01445 or CSSP291_01450 or CSSP291_01455

8. citrate hydro-lyase (cis-aconitate-forming), EC 4.2.1.3, 4.2.1.4
   H2O + cis-aconitate(3-) <-> citrate  (intracellular)
   Genes: CSSP291_07600 or CSSP291_14880

9. acetyl-CoA:oxaloacetate C-acetyltransferase [(pro-S)-carboxymethyl-forming, ADP-phosphorylating], EC 2.3.3.8, 4.1.3.6
   CoA + citrate + ATP <-> acetyl-CoA(4-) + oxaloacetate + ADP + phosphate  (intracellular)
   Genes: CSSP291_12415 or CSSP291_01445 or CSSP291_01450 or CSSP291_01455

10. acetyl-CoA:enzyme N6-(dihydrolipoyl)lysine S-acetyltransferase, EC 2.3.1.12
   dihydrolipoylprotein + acetyl-CoA(4-) <-> CoA + [Dihydrolipoyllysine-residue acetyltransferase] S-acetyldihydrolipoyllysine  (intracellular)
   Genes: CSSP291_14910 or CSSP291_14905 or CSSP291_14915

11. pyruvate:ferredoxin 2-oxidoreductase (CoA-acetylating), EC 1.2.7.-, 1.2.7.1
   H(+) + CO(2) + reduced ferredoxin + acetyl-CoA(4-) <-> CoA + oxidized ferredoxin + pyruvate  (intracellular)
   Genes: CSSP291_07645 or CSSP291_11385 or CSSP291_14905 or CSSP291_14910 or CSSP291_14915 or CSSP291_08195

12. 2-oxoglutarate:ferredoxin oxidoreductase (decarboxylating), EC 1.2.7.3
   2 H(+) + CO(2) + 2 reduced ferredoxin + succinyl-CoA(5-) <-> CoA + 2 oxidized ferredoxin + 2-oxoglutarate  (intracellular)
   Genes: CSSP291_12385 or CSSP291_12390 or CSSP291_14905

13. Isocitrate:NAD+ oxidoreductase (decarboxylating), EC 1.1.1.286, 1.1.1.41
   NAD(+) + isocitrate(3-) <-> NADH(2-) + CO(2) + 2-oxoglutarate  (intracellular)
   Genes: CSSP291_10450

14. GTP:oxaloacetate carboxy-lyase (adding GTP;phosphoenolpyruvate-forming), EC 4.1.1.32
   H(+) + oxaloacetate + GTP <-> CO(2) + GDP(2-) + phosphoenolpyruvate  (intracellular)
   Genes: CSSP291_17615 or CSSP291_19975

15. ITP:oxaloacetate carboxy-lyase (adding ITP; phosphoenolpyruvate-forming), EC 4.1.1.32, 4.1.1.49
   H(+) + CO(2) + phosphoenolpyruvate + IDP <-> ITP(3-) + oxaloacetate  (intracellular)
   Genes: CSSP291_17615 or CSSP291_19975

16. Succinate:CoA ligase (IDP-forming), EC 6.2.1.4
   H(+) + phosphate + IDP + succinyl-CoA(5-) <-> CoA + succinate(2-) + ITP(3-)  (intracellular)
   Genes: CSSP291_12375 or CSSP291_12380

17. Succinate:CoA ligase (ADP-forming), EC 6.2.1.4, 6.2.1.5
   ADP + phosphate + succinyl-CoA(5-) <-> CoA + succinate(2-) + ATP  (intracellular)
   Genes: CSSP291_12375 or CSSP291_12380

18. Succinate:CoA ligase (GDP-forming), EC 6.2.1.4
   H(+) + CoA + succinate(2-) + GTP <-> GDP(2-) + phosphate + succinyl-CoA(5-)  (intracellular)
   Genes: CSSP291_12375 or CSSP291_12380

19. succinyl-CoA:enzyme N6-(dihydrolipoyl)lysine S-succinyltransferase, EC 2.3.1.61
   dihydrolipoylprotein + succinyl-CoA(5-) <-> CoA + [Dihydrolipoyllysine-residue succinyltransferase] S-succinyldihydrolipoyllysine  (intracellular)
   Genes: CSSP291_12385 or CSSP291_12390 or CSSP291_14905

20. Succinate:ubiquinone oxidoreductase, EC 1.3.5.1
   succinate(2-) + Ubiquinone <-> Ubiquinol + fumarate(2-)  (intracellular)
   Genes: CSSP291_00720 or CSSP291_00725 or CSSP291_00730 or CSSP291_00735 or CSSP291_12395 or CSSP291_12400 or CSSP291_12405 or CSSP291_12410

21. (S)-malate hydro-lyase (fumarate-forming), EC 4.2.1.2
   H2O + fumarate(2-) <-> (S)-malate  (intracellular)
   Genes: CSSP291_09385 or CSSP291_09390

22. (S)-malate:NAD+ oxidoreductase, EC 1.1.1.299, 1.1.1.37, 1.1.1.38
   H(+) + NADH(2-) + oxaloacetate <-> NAD(+) + (S)-malate  (intracellular)
   Genes: CSSP291_16820

23. enzyme N6-(dihydrolipoyl)lysine:NAD+ oxidoreductase, EC 1.8.1.4
   H(+) + NADH(2-) + Enzyme N6-(lipoyl)lysine <-> dihydrolipoylprotein + NAD(+)  (intracellular)
   Genes: CSSP291_14905 or CSSP291_12385 or CSSP291_12390 or CSSP291_14910 or CSSP291_14915

24. Isocitrate:NADP+ oxidoreductase, EC 1.1.1.42
   H(+) + oxalatosuccinate(3-) + NADPH <-> NADP(+) + isocitrate(3-)  (intracellular)
   Genes: CSSP291_10450

25. isocitrate hydro-lyase (cis-aconitate-forming), EC 4.2.1.3
   H2O + cis-aconitate(3-) <-> isocitrate(3-)  (intracellular)
   Genes: CSSP291_07600 or CSSP291_14880

Genes: CSSP291_14915, CSSP291_04190, CSSP291_15090, CSSP291_15095, CSSP291_17530, CSSP291_17535, CSSP291_14905, CSSP291_14910, CSSP291_12385, CSSP291_12390, CSSP291_19975, CSSP291_17615, CSSP291_12375, CSSP291_12380, CSSP291_10450, CSSP291_09385, CSSP291_09390, CSSP291_07600, CSSP291_14880, CSSP291_12415, CSSP291_01445, CSSP291_01450, CSSP291_01455, CSSP291_16820, CSSP291_07645, CSSP291_11385, CSSP291_08195, CSSP291_00720, CSSP291_00725, CSSP291_00730, CSSP291_00735, CSSP291_12395, CSSP291_12400, CSSP291_12405, CSSP291_12410